S31_minglc_871_04-11-2021 (andreas-wagner-uzh/community-assembly-2022): Reactions with no subsystem (part 3 of 3)
Organism: an organism or community that the file does not name
753 reactions.

reaction | equation | compartment | EC | gene rule | PMID
ijo1366_I2FE2SS2: ISC [2Fe-2S] Synthesis II | 2 Fe2+ + fadh2 + 2 IscS with bound sulfur + IscU with bound [2Fe-2S] cluster => FAD + 6 H+ + 2 IscS sulfur acceptor protein + IscU with two bound [2Fe-2S] clusters | cytosol | - | - | -
ijo1366_ICYSDS: ISC Cysteine desulfuration | L-Cysteine + IscS sulfur acceptor protein => L-Alanine + IscS with bound sulfur | cytosol | - | - | -
ijo1366_I2FE2SS: ISC [2Fe-2S] Synthesis | 2 Fe2+ + fadh2 + 2 IscS with bound sulfur + IscU scaffold protein => FAD + 6 H+ + 2 IscS sulfur acceptor protein + IscU with bound [2Fe-2S] cluster | cytosol | - | - | -
ijo1366_I2FE2ST: ISC [2Fe-2S] Transfer | 4 H+ + IscU with bound [2Fe-2S] cluster => [2Fe-2S] iron-sulfur cluster + IscU scaffold protein | cytosol | - | - | -
ijo1366_MOADSUx: MoaD sulfuration (nadh, assumed) | NADH + IscS with bound sulfur + MoaD Protein with bound AMP => NAD + AMP + IscS sulfur acceptor protein + MoaD Protein with thiocarboxylate | cytosol | - | - | -
ijo1366_MPTS: Molybdopterin synthase | Cyclic pyranopterin monophosphate; C18239 + cu2 + 2 MoaD Protein with thiocarboxylate => 5 H+ + 2 MoaD Protein with carboxylate + Molybdopterin; C05924 | cytosol | - | - | -
ijo1366_MPTSS: Molybdopterin synthase sulfurylase | ATP + H+ + MoaD Protein with carboxylate => PPi + MoaD Protein with bound AMP | cytosol | - | - | -
ijo1366_MPTAT: Molybdopterin adenylyltransferase | ATP + H+ + Molybdopterin; C05924 => PPi + Adenylated molybdopterin | cytosol | - | - | -
ijo1366_MOCOS: Molybdenum cofactor synthase | 2 H+ + Molybdate + Adenylated molybdopterin => H2O + AMP + cu2 + Molybdenum cofactor; C18237 | cytosol | - | - | -
ijo1366_BMOCOS: Bis-molybdenum cofactor synthase | Molybdenum cofactor; C18237 + Adenylated molybdopterin => AMP + Bis-molybdenum cofactor + cu2 | cytosol | - | - | -
ijo1366_BMOGDS1: Bis-molybdopterin guanine dinucleotide synthase (single GDP) | GTP + H+ + Bis-molybdenum cofactor => PPi + Bis-molybdopterin mono-guanine dinucleotide | cytosol | - | - | -
ijo1366_BMOGDS2: Bis-molybdopterin guanine dinucleotide synthase | GTP + H+ + Bis-molybdopterin mono-guanine dinucleotide => PPi + Bis-molybdopterin guanine dinucleotide | cytosol | - | - | -
ijo1366_I4FE4SR: ISC [4Fe-4S] Reduction | 2 H+ + fadh2 + IscU with two bound [2Fe-2S] clusters => FAD + IscU with bound [4Fe-4S] cluster | cytosol | - | - | -
ijo1366_I4FE4ST: ISC [4Fe-4S] Transfer | 4 H+ + IscU with bound [4Fe-4S] cluster => [4Fe-4S] iron-sulfur cluster + IscU scaffold protein | cytosol | - | - | -
ijo1366_ECOLI_755_SHCHF | Fe2+ + scl => 3 H+ + Siroheme | cytosol | - | - | -
ijo1366_ECOLI_486_FMNAT | ATP + fmn + H+ => PPi + FAD | cytosol | - | - | -
ijo1366_ECOLI_24_FEENTERR2 | 2 feenter + Reduced FMN => 2 Fe2+ + fmn + 2 H+ + 2 Enterochelin | cytosol | - | - | -
ijo1366_FE3HOXR2: Fe(III)hydroxamate reductase | 2 fe3hox + Reduced FMN => 2 Fe2+ + fmn + 2 H+ + 2 fe3hox-un | cytosol | - | - | -
ECOLI_20_FE3HOXR2 | 2 fe3hox + Reduced FMN => 2 Fe2+ + fmn + 2 H+ + 2 fe3hox-un | cytosol | - | - | -
ijo1366_ECOLI_696_DHORD2 | dhor-S + Q => orot + QH2 | cytosol | - | - | -
ijo1366_LALDO3: L-Lactaldehyde:NADP+ 1-oxidoreductase | NADPH + H+ + mthgxl => NADP + lald-L | cytosol | - | - | -
R02259: Propane-1,2-diol:NADP+ oxidoreductase | NADP + 1,2-Propanediol <=> NADPH + H+ + lald-L | cytosol | - | - | -
ijo1366_ECOLI_639_CSND | H2O + H+ + csn => ura + NH3 | cytosol | - | - | -
ijo1366_ECOLI_847_GLBRAN2 | glycogen => Branching glycogen | cytosol | - | - | -
ECOLI_449_CBIAT | ATP + H+ + cbi <=> C03279 + adocbi | cytosol | - | - | -
ijo1366_HACD2: 3-hydroxyacyl-CoA dehydrogenase (3-oxohexanoyl-CoA) | NADH + H+ + 3ohcoa <=> NAD + 3hhcoa | cytosol | - | - | -
R04453: 4-Carboxy-2-hydroxy-cis,cis-muconate-6-semialdehyde:NADP+ | H2O + NADP + 4-Carboxy-2-hydroxymuconate semialdehyde => NADPH + H+ + 4-Carboxy-2-hydroxy-cis,cis-muconate | cytosol | - | - | -
ijo1366_ECOLI_88_LPLIPAL2E141 | 2-Acyl-sn-glycero-3-phosphoethanolamine (n-C14:1) + H2O => H+ + g3pe + Tetradecenoate (n-C14:1) | cytosol | - | - | -
ijo1366_ECOLI_87_2AGPEAT141 | 2-Acyl-sn-glycero-3-phosphoethanolamine (n-C14:1) + ATP + Tetradecenoate (n-C14:1) => PPi + AMP + Phosphatidylethanolamine (ditetradec-7-enoyl, n-C14:1) | cytosol | - | - | -
R01452: rxn11556 | NADPH + O2 + H+ + Cholesterol <=> H2O + NADP + Cholesterol-5alpha,6alpha-epoxide | cytosol | - | - | -
R07597: 5,6alpha-epoxy-5alpha-cholestan-3beta-ol hydrolase | H2O + Cholesterol-5alpha,6alpha-epoxide <=> 3beta,5alpha,6beta-Cholestanetriol | cytosol | - | - | -
R01048: Glycerol hydro-lyase | glyc => H2O + Lactaldehyde | cytosol | - | - | -
R00088: ATP aminohydrolase | H2O + ATP <=> NH3 + ITP | cytosol | - | - | -
ijo1366_FE3HOXR3: Fe(III)hydroxamate reductase | rbflvrd + 2 fe3hox => 2 Fe2+ + 2 H+ + Riboflavin + 2 fe3hox-un | cytosol | - | - | -
ijo1366_ECOLI_454_CBMKr | ATP + CO2 + NH3 <=> ADP + 2 H+ + cbp | cytosol | - | - | -
ijo1366_ECOLI_588_OCBT | cbp + orn <=> Phosphate + H+ + citr-L | cytosol | - | - | -
ijo1366_ECOLI_862_GTPCI | H2O + GTP => for + H+ + ahdt | cytosol | - | - | -
ECOLI_193_HACD4i | NAD + 3hdcoa => NADH + H+ + 3odcoa | cytosol | - | - | -
ijo1366_ECOLI_353_HEPT4 | adphep-LD + Glucosyl-glucosyl-galactosyl-glucosyl-inner core oligosaccharide lipid A => ADP + H+ + Core oligosaccharide lipid A | cytosol | - | - | -
ijo1366_ECOLI_1056_ICL | icit => Succinate + glx | cytosol | - | - | -
ijo1366_ECOLI_681_FACOAE120 | H2O + ddcacoa => CoA + H+ + ddca | cytosol | - | - | -
ijo1366_ECOLI_49_DAGK141 | 1,2-Diacyl-sn-glycerol (ditetradec-7-enoyl, n-C14:1) + ATP => ADP + H+ + 1,2-ditetradec-7-enoyl-sn-glycerol 3-phosphate | cytosol | - | - | -
ECOLI_271_MTRI | methylthioribose-1-phosphate <=> methylthioribulose-1-phosphate | cytosol | - | - | -
R02508: O-Succinyl-L-homoserine succinate-lyase (adding cysteine) | L-Cysteine + O-Succinyl-L-homoserine => Succinate + Cystathionine | cytosol | - | - | -
R00012: GTP:GTP guanylyltransferase | 2 GTP <=> PPi + gp4g | cytosol | - | - | -
ijo1366_ECOLI_852_GP4GH | H2O + gp4g => 2 gdp + 2 H+ | cytosol | - | - | -
ECOLI_230_KAT2 | CoA + 3ohcoa => Acetyl-CoA + btcoa | cytosol | - | - | -
ijo1366_ECOLI_580_ACOAD1f | FAD + btcoa <=> b2coa + fadh2 | cytosol | - | - | -
ijo1366_FBA3: Sedoheptulose 1,7-bisphosphate D-glyceraldehyde-3-phosphate-lyase | s17bp <=> Glycerone-phosphate + D-Erythrose4-phosphate | cytosol | - | - | -
ijo1366_ECOLI_839_G3PD2 | NADP + Glycerol-3-phosphate <=> NADPH + H+ + Glycerone-phosphate | cytosol | - | - | -
ijo1366_ECOLI_726_E4PD | H2O + NAD + D-Erythrose4-phosphate <=> NADH + 2 H+ + 4per | cytosol | - | - | -
ijo1366_ECOLI_258_PERD | NAD + 4per <=> NADH + H+ + ohpb | cytosol | - | - | -
ijo1366_ECOLI_106_LPLIPAL2G140 | 2-Acyl-sn-glycero-3-phosphoglycerol (n-C14:0) + H2O => H+ + Glycerophosphoglycerol + ttdca | cytosol | - | - | -
ijo1366_ECOLI_75_DKGLCNR1 | NADPH + H+ + 25dkglcn => 2-Dehydro-L-gulonate + NADP | cytosol | - | - | -
ijo1366_2DGULRGy: 2-Dehydro-L-gulonate reductase to gluconate (NADPH) | 2-Dehydro-L-gulonate + NADPH + H+ => NADP + glcn | cytosol | - | - | -
ijo1366_ECOLI_268_5DGLCNR | NADPH + H+ + 5dglcn <=> NADP + glcn | cytosol | - | - | -
R00581: L-serine:NAD+ oxidoreductase (deaminating) | H2O + NAD + L-Serine <=> NADH + NH3 + H+ + hpyr | cytosol | - | - | -
ijo1366_ECOLI_1053_HPYRI | hpyr <=> 2h3oppan | cytosol | - | - | -
ijo1366_ECOLI_875_HPYRRx | NADH + H+ + hpyr => NAD + glyc-R | cytosol | - | - | -
ijo1366_ECOLI_533_HEPK2 | ATP + Heptosyl-phospho-heptosyl-heptosyl-kdo2-lipidA => ADP + H+ + Phospho-heptosyl-phospho-heptosyl-heptosyl-kdo2-lipidA | cytosol | - | - | -
ijo1366_ECOLI_121_LPLIPAL2G181 | 2-Acyl-sn-glycero-3-phosphoglycerol (n-C18:1) + H2O => H+ + Glycerophosphoglycerol + Octadecenoate (n-C18:1) | cytosol | - | - | -
ijo1366_ECOLI_99_2AGPEAT181 | 2-Acyl-sn-glycero-3-phosphoethanolamine (n-C18:1) + ATP + Octadecenoate (n-C18:1) => PPi + AMP + Phosphatidylethanolamine (dioctadec-11-enoyl, n-C18:1) | cytosol | - | - | -
ijo1366_ECOLI_120_2AGPGAT181 | 2-Acyl-sn-glycero-3-phosphoglycerol (n-C18:1) + ATP + Octadecenoate (n-C18:1) => PPi + AMP + Phosphatidylglycerol (dioctadec-11-enoyl, n-C18:1) | cytosol | - | - | -
ijo1366_ECOLI_974_SSALy | H2O + NADP + 4-Oxobutanoate => NADPH + Succinate + 2 H+ | cytosol | - | - | -
ijo1366_ECOLI_945_IMPD | H2O + NAD + imp => NADH + H+ + xmp | cytosol | - | - | -
ijo1366_ECOLI_1067_L_LACD2 | lac-L + Q => Pyruvate + QH2 | cytosol | - | - | -
ijo1366_ECOLI_816_GUI1 | glcur <=> fruur | cytosol | - | - | -
ijo1366_ECOLI_549_PYDAMK | ATP + pydam => ADP + H+ + pyam5p | cytosol | - | - | -
ijo1366_ECOLI_757_ENTERES2 | 3 H2O + feenter => 3 2,3-dihydroxybenzoylserine + 3 H+ + fe3 | cytosol | - | - | -
ijo1366_ECOLI_541_NADK | ATP + NAD => NADP + ADP + H+ | cytosol | - | - | -
ECOLI_234_KAT3 | CoA + 3oocoa => Acetyl-CoA + hxcoa | cytosol | - | - | -
ijo1366_ECOLI_573_XYLK2 | ATP + xylu-L => ADP + H+ + xu5p-L | cytosol | - | - | -
ijo1366_ECOLI_1004_FACOAE160 | H2O + Palmitoyl-CoA => CoA + H+ + hdca | cytosol | - | - | -
ijo1366_ECOLI_715_TDPGDH | dtdpglu => H2O + dtdp4d6dg | cytosol | - | - | -
ijo1366_ECOLI_712_TDPDRE | dtdp4d6dg => dtdp4d6dm | cytosol | - | - | -
R02223: Stearoyl-CoA:malonyl-CoA C-acyltransferase (decarboxylating, | 2 NADH + 2 H+ + Malonyl-CoA + stcoa <=> H2O + 2 NAD + CoA + CO2 + Icosanoyl-CoA | cytosol | - | - | -
R01515: 3-Phospho-D-glyceroyl phosphate phosphohydrolase | H2O + 1,3-Bisphospho-D-glycerate <=> Phosphate + 3pg | cytosol | - | - | -
ijo1366_ECOLI_242_PGCD | NAD + 3pg => NADH + H+ + 3php | cytosol | - | - | -
ijo1366_ECOLI_1150_TARTD | tartr-L => H2O + Oxaloacetate | cytosol | - | - | -
ijo1366_ECOLI_984_OP4ENH | H2O + op4en => 4h2opntn | cytosol | - | - | -
ECOLI_1152_TDECOAI | Tetradecenoyl-CoA (n-C14:1CoA) => (2E)-Tetradecenoyl-CoA | cytosol | - | - | -
ijo1366_CTECOAI6: 3-cis-2-trans-enoyl-CoA isomerase | Tetradecenoyl-CoA (n-C14:1CoA) <=> (2E)-Tetradecenoyl-CoA | cytosol | - | - | -
R02856: (R)-Acetoin:NAD+ oxidoreductase | NADP + (-)-acetoin <=> NADPH + H+ + DTYL | cytosol | - | - | -
ijo1366_ECOLI_849_GMHEPPA | H2O + gmhep17bp => Phosphate + gmhep1p | cytosol | - | - | -
ijo1366_CTECOAI7: 3-cis-2-trans-enoyl-CoA isomerase | Hexadecenoyl-CoA (n-C16:1CoA) <=> hdcoa | cytosol | - | - | -
ijo1366_ECOLI_741_ACOAD7f | FAD + Palmitoyl-CoA <=> fadh2 + hdcoa | cytosol | - | - | -
R08560: Cinchoninone epimerase | Cinchonidinone <=> Cinchoninone | cytosol | - | - | -
R08561: Cinchoninone:NADPH oxidoreductase (epimerizing) | NADPH + H+ + Cinchoninone <=> NADP + Cinchonidine | cytosol | - | - | -
R01467: L-Threonine racemase | L-Threonine <=> D-Threonine | cytosol | - | - | -
ijo1366_ECOLI_54_AAMYL | 1,4-alpha-D-glucan => Maltohexaose | cytosol | - | - | -
ECOLI_215_HACD6i | NAD + 3htdcoa => NADH + H+ + 3otdcoa | cytosol | - | - | -
R08607: indole-3-acetaldehyde-oxime,NADPH:oxidoreductase | NADPH + O2 + H+ + 3-Indoleacetaldoxime <=> H2O + NADP + IAOx N-oxide | cytosol | - | - | -
ijo1366_APH180: Acylphosphatase (C18:0) | H2O + Octadecanoyl-phosphate (n-C18:0) => Phosphate + 2 H+ + ocdca | cytosol | - | - | -
ijo1366_ECOLI_225_3OAR181 | 3-oxo-cis-vacc-11-enoyl-[acyl-carrier protein] + NADPH + H+ => (R)-3-hydroxy-cis-vacc-11-enoyl-[acyl-carrier protein] + NADP | cytosol | - | - | -
ijo1366_ECOLI_979_SARCOX | H2O + O2 + sarcs => H2O2 + Glycine + Formaldehyde | cytosol | - | - | -
R06154: methylamine:oxygen oxidoreductase (deaminating) (copper-containing) | H2O + O2 + Methanamine <=> NH3 + H2O2 + Formaldehyde | cytosol | - | - | -
ijo1366_ECOLI_320_ACNML | acnam => Pyruvate + acmana | cytosol | - | - | -
ijo1366_ECOLI_317_AMANK | ATP + acmana => ADP + H+ + acmanap | cytosol | - | - | -
ijo1366_MICITDr: 2-methylisocitrate dehydratase | H2O + cis-2-Methylaconitate <=> micit | cytosol | - | - | -
R07171: NADH:oxygen oxidoreductase | NADH + O2 + H+ <=> NAD + H2O2 | cytosol | - | - | -
R05250: rxn03564 | H2O + NADP + Pyrogallol <=> NADPH + O2 + H+ + Resorcin | cytosol | - | - | -
ijo1366_ECOLI_779_GPDDA1 | H2O + g3pc => H+ + Glycerol-3-phosphate + chol | cytosol | - | - | -
ijo1366_ECOLI_841_G3PAT181 | Glycerol-3-phosphate + Cis-octadec-11-enoyl-[acyl-carrier protein] (n-C18:1) => 1-octadec-11-enoyl-sn-glycerol 3-phosphate + ACP | cytosol | - | - | -
R00845: sn-glycerol-3-phosphate:NADP+ 1-oxidoreductase | NADP + Glycerol-3-phosphate <=> NADPH + H+ + Glyceraldehyde3-phosphate | cytosol | - | - | -
ijo1366_APG3PAT140: Acyl-phosphate:glycerol-3-phosphate acyltransferase (C14:0) | Glycerol-3-phosphate + Tetradecanoyl-phosphate (n-C14:0) => 1-tetradecanoyl-sn-glycerol 3-phosphate + Phosphate + H+ | cytosol | - | - | -
ijo1366_ECOLI_838_G3PAT140 | Glycerol-3-phosphate + myrsACP => 1-tetradecanoyl-sn-glycerol 3-phosphate + ACP | cytosol | - | - | -
ijo1366_ECOLI_608_PGSA141 | Glycerol-3-phosphate + CDP-1,2-ditetradec-7-enoylglycerol => CMP + H+ + Phosphatidylglycerophosphate (ditetradec-7-enoyl, n-C14:1) | cytosol | - | - | -
R08212: choline oxidase | H2O + 2 O2 + chol <=> 2 H2O2 + H+ + glyb | cytosol | - | - | -
ijo1366_ECOLI_690_DHCINDO | O2 + 2,3-dihydroxicinnamic acid => H+ + 2-hydroxy-6-ketononatrienedioate | cytosol | - | - | -
R01469: Ethanolamine:oxygen oxidoreductase (deaminating) | H2O + O2 + etha <=> NH3 + H2O2 + gcald | cytosol | - | - | -
ijo1366_ECOLI_798_GCALDD | H2O + NAD + gcald => NADH + 2 H+ + glyclt | cytosol | - | - | -
ijo1366_DHNPA2r: Dihydroneopterin aldolase reversible | dhnpt <=> 6-hydroxymethyl dihydropterin + gcald | cytosol | - | - | -
ECOLI_231_KAT7 | CoA + 3ohdcoa => Acetyl-CoA + tdcoa | cytosol | - | - | -
ijo1366_ECOLI_990_PAPA180 | H2O + 1,2-dioctadecanoyl-sn-glycerol 3-phosphate => 1,2-Diacyl-sn-glycerol (dioctadecanoyl, n-C18:0) + Phosphate | cytosol | - | - | -
ijo1366_ECOLI_1120_PTA2 | Phosphate + Propionyl-CoA => CoA + ppap | cytosol | - | - | -
R01453: rxn01060 | NADPH + O2 + H+ + Cholesterol <=> H2O + NADP + Cholesterol-5beta,6beta-epoxide | cytosol | - | - | -
ijo1366_ECOLI_1039_NTPP11 | H2O + xtp => PPi + H+ + xmp | cytosol | - | - | -
R05698: Mannitol:oxygen oxidoreductase (cyclizing) | O2 + mnl <=> H2O2 + man | cytosol | - | - | -
R04791: rxn11622 | H2O + 5,6beta-Epoxy-5beta-cholestane <=> 5alpha-Cholestan-5alpha,6beta-diol | cytosol | - | - | -
ijo1366_ECOLI_355_HEPT1 | lipa + adphep-LD => ADP + H+ + Heptosyl-kdo2-lipidA | cytosol | - | - | -
ijo1366_ECOLI_354_HEPT2 | adphep-LD + Heptosyl-kdo2-lipidA => ADP + H+ + Heptosyl-heptosyl-kdo2-lipidA | cytosol | - | - | -
ijo1366_ECOLI_737_FADRx | NADH + FAD + H+ => NAD + fadh2 | cytosol | - | - | -
ijo1366_ECOLI_813_GALT1 | udpg + Glucosyl-inner core oligosaccharide lipid A => udp + H+ + Galactosyl-glucosyl-inner core oligosaccharide lipid A | cytosol | - | - | -
ijo1366_ECOLI_16_CPGNR1 | fadh2 + 2 cpgn => FAD + 2 Fe2+ + 2 H+ + 2 cpgn-un | cytosol | - | - | -
R03281: 2-hydroxycyclohexan-1-one,NADPH:oxygen 2-oxidoreductase | NADPH + O2 + H+ + 2-Hydroxycyclohexan-1-one <=> H2O + NADP + 6-Hydroxyhexan-6-olide | cytosol | - | - | -
ijo1366_ECOLI_960_MANPGH | H2O + 2(alpha-D-Mannosyl-6-phosphate)-D-glycerate => glyc-R + man6p | cytosol | - | - | -
ijo1366_ECOLI_923_OMPDC | H+ + orot5p => CO2 + ump | cytosol | - | - | -
ijo1366_ECOLI_799_RNDR2b | gdp + Glutaredoxin (reduced) => H2O + dGDP + Glutaredoxin (oxidized) | cytosol | - | - | -
ijo1366_ECOLI_389_ALLPI | all6p <=> Allulose 6-phosphate | cytosol | - | - | -
ijo1366_ECOLI_864_NTPP2 | H2O + GTP => PPi + H+ + GMP | cytosol | - | - | -
ijo1366_ECOLI_922_ORNDC | H+ + orn => CO2 + Putrescine | cytosol | - | - | -
R02247: (R)-Mevalonate:NADP+ oxidoreductase | NADP + Mevalonic acid <=> NADPH + H+ + Mevaldate | cytosol | - | - | -
R02246: (R)-Mevalonate:NAD+ oxidoreductase | NAD + Mevalonic acid <=> NADH + H+ + Mevaldate | cytosol | - | - | -
ijo1366_ECOLI_394_TAGURr | NAD + altrn <=> NADH + H+ + tagur | cytosol | - | - | -
ijo1366_ECOLI_214_3HPPPNH | 3-(3-hydroxy-phenyl)propionate + NADH + O2 + H+ => H2O + NAD + dhpppn | cytosol | - | - | -
ijo1366_ECOLI_698_HPPPNDO | O2 + dhpppn => H+ + hkndd | cytosol | - | - | -
ijo1366_ECOLI_474_DPCOAK | ATP + dpcoa => ADP + CoA + H+ | cytosol | - | - | -
ijo1366_ECOLI_1060_PUNP5 | Phosphate + ins <=> HYXN + r1p | cytosol | - | - | -
ijo1366_ECOLI_701_PUNP6 | Phosphate + Deoxyinosine <=> HYXN + deoxyribose-1-phosphate | cytosol | - | - | -
ijo1366_ECOLI_145_PPM2 | deoxyribose-1-phosphate <=> deoxyribose-5-phosphate | cytosol | - | - | -
ijo1366_ECOLI_146_DRPA | deoxyribose-5-phosphate => Acetaldehyde + DL-Glyceraldehyde 3-phosphate | cytosol | - | - | -
R01044: Pyrophosphate:glycerol 1-phosphotransferase | PPi + glyc <=> Phosphate + DL-Glyceryl 1-phosphate | cytosol | - | - | -
R03582: Indan-1-ol:NAD+ 1-oxidoreductase | NAD + Indan-1-ol <=> NADH + H+ + Indanone | cytosol | - | - | -
ijo1366_ECOLI_630_NTD4 | H2O + CMP => Phosphate + cytd | cytosol | - | - | -
R04790: rxn11621 | NADPH + O2 + H+ + 5-Cholestene <=> H2O + NADP + 5,6alpha-Epoxy-5alpha-cholestane | cytosol | - | - | -
R02172: N-D-Ribosylpyrimidine ribohydrolase | H2O + N-D-Ribosylpyrimidine <=> H+ + rib-D + Pyrimidine | cytosol | - | - | -
ijo1366_ECOLI_556_RBK | ATP + rib-D => ADP + H+ + ribose-5-phosphate | cytosol | - | - | -
ijo1366_FECRMR3: Ferrichrome reductase | rbflvrd + 2 fecrm => 2 Fe2+ + 2 H+ + Riboflavin + 2 fecrm-un | cytosol | - | - | -
ijo1366_ECOLI_400_ADK3 | AMP + GTP <=> ADP + gdp | cytosol | - | - | -
ijo1366_ECOLI_3_PPBNGS | 2 5aop => 2 H2O + H+ + ppbng | cytosol | - | - | -
ijo1366_ECOLI_934_HMBS | H2O + 4 ppbng => Hydroxymethylbilane + 4 NH3 | cytosol | - | - | -
ijo1366_ECOLI_1048_UPP3S | Hydroxymethylbilane => H2O + UroporphyrinogenIII | cytosol | - | - | -
ijo1366_ECOLI_39_UPPDC1 | 4 H+ + UroporphyrinogenIII => 4 CO2 + cpppg3 | cytosol | - | - | -
ijo1366_ECOLI_635_CPPPGO | O2 + 2 H+ + cpppg3 => 2 H2O + 2 CO2 + pppg9 | cytosol | - | - | -
ijo1366_ECOLI_2_PPPGO | 1.5 O2 + pppg9 => 3 H2O + ppp9 | cytosol | - | - | -
R03864: rxn02725 | NADP + Leukotriene B4 <=> NADPH + H+ + 12-Keto-LTB4 | cytosol | - | - | -
ijo1366_ECOLI_245_CYSSADS | 2 H+ + 3sala => L-Alanine + so2 | cytosol | - | - | -
ijo1366_ECOLI_743_ACOAD8f | FAD + stcoa <=> fadh2 + Trans-Octadec-2-enoyl-CoA | cytosol | - | - | -
ijo1366_ECOLI_710_SHCHD2 | NAD + dscl => NADH + H+ + scl | cytosol | - | - | -
ijo1366_ECOLI_520_NMNAT | ATP + H+ + Nicotinamide ribonucleotide => NAD + PPi | cytosol | - | - | -
ijo1366_ECOLI_570_NDPK2 | ATP + udp <=> ADP + UTP | cytosol | - | - | -
R02984: dTDPglucose 4-epimerase | dtdpglu <=> dTDP-galactose | cytosol | - | - | -
R07150: dTDP-D-galactose:NADP+ 6-oxidoreductase | H2O + 2 NADP + dTDP-galactose <=> 2 NADPH + 2 H+ + dTDP-D-galacturonate | cytosol | - | - | -
ijo1366_ECOLI_279_GND | NADP + 6pgc => NADPH + CO2 + ru5p-D | cytosol | - | - | -
ijo1366_ECOLI_595_PSSA120 | L-Serine + CDP-1,2-didodecanoylglycerol => CMP + H+ + Phosphatidylserine (didodecanoyl, n-C12:0) | cytosol | - | - | -
ijo1366_ECOLI_925_PSD120 | H+ + Phosphatidylserine (didodecanoyl, n-C12:0) => CO2 + Phosphatidylethanolamine (didodecanoyl, n-C12:0) | cytosol | - | - | -
ijo1366_ECOLI_1027_TRE6PP | H2O + tre6p => Phosphate + tre | cytosol | - | - | -
ijo1366_ECOLI_260_PPCDC | H+ + (R)-4'-Phosphopantothenoyl-L-cysteine => CO2 + pan4p | cytosol | - | - | -
ijo1366_ECOLI_867_GSPMDA | H2O + Glutathionylspermidine => GSH + Spermidine | cytosol | - | - | -
ijo1366_R00274 | H2O2 + 2 GSH => 2 H2O + gthox | cytosol | - | - | -
ijo1366_ECOLI_859_LGTHL | GSH + mthgxl => lgt-S | cytosol | - | - | -
ijo1366_ECOLI_669_ACOAD4f | FAD + Decanoyl-CoA <=> fadh2 + (2E)-Decenoyl-CoA | cytosol | - | - | -
ijo1366_ECOLI_194_ECOAH4 | 3hdcoa <=> H2O + (2E)-Decenoyl-CoA | cytosol | - | - | -
ijo1366_ECOLI_161_LPLIPAL2A180 | 2-octadecanoyl-sn-glycerol 3-phosphate + H2O => 2 H+ + Glycerol-3-phosphate + ocdca | cytosol | - | - | -
R08637: 2-Aminobut-2-enoate aminohydrolase (spontaneous) | H2O + 2-Aminobut-2-enoate <=> NH3 + 2-Oxobutyrate | cytosol | - | - | -
ijo1366_ECOLI_460_SUCBZL | ATP + CoA + sucbz => PPi + AMP + sbzcoa | cytosol | - | - | -
ijo1366_DHNCOAS: 1,4-dihydroxy-2-napthoyl-CoA synthase | H+ + sbzcoa => H2O + 14dhncoa | cytosol | - | - | -
R05696: rxn03966 | O2 + adn <=> H2O2 + 5'-Dehydroadenosine | cytosol | - | - | -
ijo1366_ECOLI_863_NTP3 | H2O + GTP => Phosphate + gdp + H+ | cytosol | - | - | -
ECOLI_805_GDPMNP | H2O + GDP-mannose => 2 H+ + GMP + C03812 | cytosol | - | - | -
R03052: 2-Acetolactate methylmutase | ALCTT <=> 2-Oxo-3-hydroxyisovalerate | cytosol | - | - | -
R02132: Thiamin:oxygen 5-oxidoreductase | H2O + 2 O2 + thm <=> 2 H2O2 + Thiamin acetic acid | cytosol | - | - | -
ijo1366_ECOLI_700_NTD12 | H2O + dimp => Phosphate + Deoxyinosine | cytosol | - | - | -
ijo1366_MTHTHFSs: (2R,4S)-2-methyl-2,3,3,4-tetrahydroxytetrahydrofuran synthesis (spontaneous) | H2O + (2R,4S)-2-methyl-2,4-dihydroxydihydrofuran-3-one => (2R,4S)-2-methyl-2,3,3,4-tetrahydroxytetrahydrofuran | cytosol | - | - | -
ijo1366_ECOLI_357_ADPRDP | H2O + adprib => AMP + 2 H+ + ribose-5-phosphate | cytosol | - | - | -
ijo1366_ECOLI_78_DAPE | 26dap-LL <=> 26dap-M | cytosol | - | - | -
ijo1366_ECOLI_80_DAPDC | H+ + 26dap-M => CO2 + L-Lysine | cytosol | - | - | -
R00445: L-lysine:NAD+ oxidoreductase (deaminating, cyclizing) | NAD + L-Lysine <=> NADH + NH3 + H+ + delta1-Piperideine-2-carboxylate | cytosol | - | - | -
ijo1366_ECOLI_115_LPLIPAL2G161 | 2-Acyl-sn-glycero-3-phosphoglycerol (n-C16:1) + H2O => H+ + Glycerophosphoglycerol + Hexadecenoate (n-C16:1) | cytosol | - | - | -
ijo1366_ECOLI_168_OMPHHX3 | 3 H2O + 2 ATP + NAD + 2-Octaprenyl-6-methoxyphenol => 2-Octaprenyl-6-methoxy-1,4-benzoquinol + NADH + 2 ADP + 2 Phosphate + 3 H+ | cytosol | - | - | -
R01488: Aromatic alcohol:NAD+ oxidoreductase | NADP + Phenylcarbinol <=> NADPH + H+ + Benzaldehyde | cytosol | - | - | -
R01490: aromatic aldehyde:NADP+ oxidoreductase (ATP-forming) | NADP + PPi + AMP + Benzaldehyde <=> ATP + NADPH + H+ + Benzoate | cytosol | - | - | -
R01491: Aryl-alcohol:oxygen oxidoreductase | O2 + Phenylcarbinol <=> H2O2 + Benzaldehyde | cytosol | - | - | -
ijo1366_ECOLI_1026_TRE6PH | H2O + tre6p => D-Glucose + D-glucose-6-phosphate | cytosol | - | - | -
ijo1366_ECOLI_814_XYLI2 | D-Glucose <=> fru | cytosol | - | - | -
ijo1366_ECOLI_489_HEX7 | ATP + fru => ADP + H+ + D-fructose-6-phosphate | cytosol | - | - | -
ijo1366_ECOLI_680_ACOAD5f | FAD + ddcacoa <=> fadh2 + dd2coa | cytosol | - | - | -
ijo1366_ECOLI_179_IPPMIa | 3c2hmp <=> H2O + 2ippm | cytosol | - | - | -
ECOLI_746_FE3HOXR1 | fadh2 + 2 fe3hox => FAD + 2 Fe2+ + 2 H+ + 2 fe3hox-un | cytosol | - | - | -
ijo1366_ECOLI_1000_PGPP180 | H2O + Phosphatidylglycerophosphate (dioctadecanoyl, n-C18:0) => Phosphate + Phosphatidylglycerol (dioctadecanoyl, n-C18:0) | cytosol | - | - | -
ijo1366_ECOLI_891_NHFRBO | NADH + H+ + 2 no => H2O + NAD + n2o | cytosol | - | - | -
ijo1366_ECOLI_112_LPLIPAL2G160 | 2-Acyl-sn-glycero-3-phosphoglycerol (n-C16:0) + H2O => H+ + hdca + Glycerophosphoglycerol | cytosol | - | - | -
ijo1366_ECOLI_274_METS | Homocysteine + 5mthf => L-Methionine + H+ + Tetrahydrofolate | cytosol | - | - | -
R07560: rxn07391 | beta-Carotene <=> 8 H+ + Isorenieratene | cytosol | - | - | -
ijo1366_ECOLI_561_SHKK | ATP + skm => ADP + H+ + skm5p | cytosol | - | - | -
R06064: rxn04133 | H2O + 5-Hydroxyisourate <=> CO2 + (S)-(+)-allantoin | cytosol | - | - | -
ijo1366_ECOLI_996_PGPP140 | H2O + Phosphatidylglycerophosphate (ditetradecanoyl, n-C14:0) => Phosphate + Phosphatidylglycerol (ditetradecanoyl, n-C14:0) | cytosol | - | - | -
ijo1366_ECOLI_995_PGPP120 | H2O + Phosphatidylglycerophosphate (didodecanoyl, n-C12:0) => Phosphate + Phosphatidylglycerol (didodecanoyl, n-C12:0) | cytosol | - | - | -
ijo1366_ECOLI_855_PAPSR2 | 3-phosphoadenylylsulfate + Glutaredoxin (reduced) => Adenosine 3-5-bisphosphate + 2 H+ + Sulfite + Glutaredoxin (oxidized) | cytosol | - | - | -
ijo1366_ECOLI_993_BPNT | H2O + Adenosine 3-5-bisphosphate => Phosphate + AMP | cytosol | - | - | -
ijo1366_ECOLI_41_SULRi | 3 NADPH + 5 H+ + Sulfite => 3 H2O + 3 NADP + H2S | cytosol | - | - | -
ijo1366_ECOLI_1044_H2SO | 2 O2 + H2S => Sulfate + 2 H+ | cytosol | - | - | -
R06585: rxn11673 | NADPH + O2 + H+ + N-Hydroxy-L-tyrosine <=> 2 H2O + NADP + CO2 + (Z)-4-Hydroxyphenylacetaldehyde-oxime | cytosol | - | - | -
ijo1366_R07770 | ATP + lipoate => PPi + lipoamp | cytosol | - | - | -
R03204: 2,5-Dihydroxypyridine:oxygen 5,6-oxidoreductase | H2O + O2 + 2,5-Dihydroxypyridine => for + Maleamate | cytosol | - | - | -
ijo1366_OXCOAHDH: Oxepin-CoA hydrolase/ 3-oxo-5,6-dehydrosuberyl-CoA semialdehyde dehydrogenase (NADP+) | 2-oxepin-2(3H)-ylideneacetyl-CoA + 2 H2O + NADP => 3-oxo-5,6-dehydrosuberyl-CoA + NADPH + 2 H+ | cytosol | - | - | -
ijo1366_ECOLI_1107_NODOx | NADH + 2 O2 + 2 no => NAD + H+ + 2 no3 | cytosol | - | - | -
ijo1366_ECOLI_311_NACODA | H2O + acg5sa => Acetate + glu5sa | cytosol | - | - | -
ijo1366_ECOLI_178_IPMD | NAD + 3c2hmp => NADH + H+ + 3c4mop | cytosol | - | - | -
ijo1366_ECOLI_180_OMCDC | H+ + 3c4mop => CO2 + 4mop | cytosol | - | - | -
ijo1366_ECOLI_926_PSD140 | H+ + Phosphatidylserine (ditetradecanoyl, n-C14:0) => CO2 + Phosphatidylethanolamine (ditetradecanoyl, n-C14:0) | cytosol | - | - | -
ijo1366_GALCTLO: L-galactonate oxidoreductase | NAD + galctn-L => NADH + H+ + tagur | cytosol | - | - | -
R05736: 4,4-dimethyl-5a-cholest-7-en-3b-ol,hydrogen-donor:oxygen | NADPH + O2 + H+ + 4,4-Dimethyl-5alpha-cholest-7-en-3beta-ol <=> H2O + NADP + 4beta-Hydroxymethyl-4alpha-methyl-5alpha-cholest-7-en-3beta-ol | cytosol | - | - | -
ijo1366_ECOLI_413_AM4PA | H2O + 1,6-anhydrous-N-Acetylmuramyl-tetrapeptide => L-alanine-D-glutamate-meso-2,6-diaminoheptanedioate-D-alanine + anhm | cytosol | - | - | -
ijo1366_DOGULNR: 2,3 dioxo-L-gulonate reductase | NADH + H+ + 23doguln => NAD + 3dhguln | cytosol | - | - | -
R04228: NADH:4-nitroquinoline-N-oxide oxidoreductase | 2 NADH + 2 H+ + 4-Nitroquinoline 1-oxide <=> H2O + 2 NAD + 4-Hydroxyaminoquinoline N-oxide | cytosol | - | - | -
ECOLI_705_DKMPPD | H2O + O2 + 2,3-diketo-5-methylthio-1-phosphopentane => 2kmb + Phosphate + for + 2 H+ | cytosol | - | - | -
ijo1366_ECOLI_118_LPLIPAL2G180 | 2-Acyl-sn-glycero-3-phosphoglycerol (n-C18:0) + H2O => H+ + ocdca + Glycerophosphoglycerol | cytosol | - | - | -
ijo1366_ECOLI_975_NNAM | H2O + Nicotinamide => Niacin + NH3 | cytosol | - | - | -
ECOLI_1046_HDCOAI | Hexadecenoyl-CoA (n-C16:1CoA) => hdcoa | cytosol | - | - | -
ijo1366_MSAR: Malonic semialdehyde reductase | NADPH + H+ + 3-Oxopropanoate => NADP + 3hpp | cytosol | - | - | -
ijo1366_ECOLI_956_MLTG3 | H2O + Maltopentaose => D-Glucose + maltttr | cytosol | - | - | -
R02217: Pregnenolone:NADP+ 3-oxidoreductase | NADP + Pregnenolone <=> NADPH + H+ + Progesterone | cytosol | - | - | -
R01203: N-Acyl-D-hexosamine:oxygen 1-oxidoreductase | H2O + O2 + N-Acetyl-D-glucosamine <=> H2O2 + N-Acetyl-D-glucosaminate | cytosol | - | - | -
ijo1366_ECOLI_236_3OAR180 | 3-Oxooctadecanoyl-[acyl-carrier protein] + NADPH + H+ <=> (R)-3-Hydroxyoctadecanoyl-[acyl-carrier protein] + NADP | cytosol | - | - | -
ijo1366_ECOLI_675_DCYTD | H2O + H+ + Deoxycytidine => Deoxyuridine + NH3 | cytosol | - | - | -
R04734: 4a-hydroxytetrahydrobiopterin hydro-lyase | 4a-Hydroxytetrahydrobiopterin <=> H2O + Dihydrobiopterin | cytosol | - | - | -
ijo1366_ECOLI_594_CDAPPA120 | H2O + CDP-1,2-didodecanoylglycerol => CMP + 2 H+ + 1,2-didodecanoyl-sn-glycerol 3-phosphate | cytosol | - | - | -
ijo1366_ECOLI_963_MI1PP | H2O + mi1p-D => Phosphate + inost | cytosol | - | - | -
ECOLI_704_DKMPPD3 | 3 H2O + 2 NAD + 2,3-diketo-5-methylthio-1-phosphopentane => 2kmb + 2 NADH + Phosphate + for + 4 H+ | cytosol | - | - | -
ijo1366_CPMPS: Cyclic pyranopterin monophosphate synthase | H2O + GTP => PPi + Cyclic pyranopterin monophosphate; C18239 | cytosol | - | - | -
ijo1366_ECOLI_860_GTPCII2 | 3 H2O + GTP => 2,5-Diamino-6-(ribosylamino)-4-(3H)-pyrimidinone 5'-phosphate + PPi + for + 2 H+ | cytosol | - | - | -
ijo1366_ECOLI_77_DHPPDA2 | 2,5-Diamino-6-(ribosylamino)-4-(3H)-pyrimidinone 5'-phosphate + H2O + H+ => 5apru + NH3 | cytosol | - | - | -
ijo1366_ECOLI_265_APRAUR | NADPH + H+ + 5apru => NADP + 5aprbu | cytosol | - | - | -
ijo1366_ECOLI_264_PMDPHT | H2O + 5aprbu => Phosphate + 4r5au | cytosol | - | - | -
ijo1366_DHACOAH: 2,3-dehydroadipyl-CoA hydratase | H2O + 23dhacoa <=> 3hadpcoa | cytosol | - | - | -
ijo1366_ECOLI_587_PDE1 | H2O + camp => AMP + H+ | cytosol | - | - | -
R05734: 3beta-hydroxy-4beta-methyl-5alpha-cholest-7-ene-4alpha- | NADH + O2 + H+ + 3beta-Hydroxy-4beta-methyl-5alpha-cholest-7-ene-4alpha-carbaldehyde <=> H2O + NAD + 3beta-Hydroxy-4beta-methyl-5alpha-cholest-7-ene-4alpha-carboxylate | cytosol | - | - | -
R00113: NADPH:hydrogen-peroxide oxidoreductase | NADPH + H2O2 + H+ => 2 H2O + NADP | cytosol | - | - | -
ijo1366_ECOLI_208_ECOAH3 | 3hocoa <=> H2O + oc2coa | cytosol | - | - | -
ijo1366_ECOLI_740_ACOAD3f | FAD + occoa <=> fadh2 + oc2coa | cytosol | - | - | -
ijo1366_ACPPAT181: Acyl-(acyl carrier protein):phosphate acyltransferase (C18:1) | Phosphate + H+ + Cis-octadec-11-enoyl-[acyl-carrier protein] (n-C18:1) => ACP + Octadecanoyl-phosphate (n-C18:1) | cytosol | - | - | -
ijo1366_ECOLI_991_PAPA181 | H2O + 1,2-dioctadec-11-enoyl-sn-glycerol 3-phosphate => 1,2-Diacyl-sn-glycerol (dioctadec-11-enoyl, n-C18:1) + Phosphate | cytosol | - | - | -
ijo1366_ECOLI_1013_PYDXPP | H2O + Pyridoxal phosphate => Phosphate + pydx | cytosol | - | - | -
ijo1366_ECOLI_550_PYDXK | ATP + pydx => ADP + Pyridoxal phosphate + H+ | cytosol | - | - | -
ijo1366_ECOLI_379_DAAD | H2O + FAD + D-Alanine => Pyruvate + NH3 + fadh2 | cytosol | - | - | -
ijo1366_ECOLI_5_ALAALAr | ATP + 2 D-Alanine <=> ADP + Phosphate + H+ + alaala | cytosol | - | - | -
ijo1366_ECOLI_387_ALAALAD | H2O + alaala => 2 D-Alanine | cytosol | - | - | -